One subsystem of AGORA2 Escherichia coli KTE97, a genome-scale metabolic model of Escherichia coli KTE97, version 2.01: 31 reactions and 48 genes.

- 5-Dehydro-D-gluconate + H+ + NADPH <-> D-gluconate + NADP+ in the cytosol. 5-dehydro-D-gluconate reductase (EC 1.1.1.69), encoded by WI1_RS01380 or (WP_000345753.1 or WP_000998695.1).
- D-gluconate -> 2-Dehydro-3-deoxy-D-gluconate + H2O in the cytosol. Gluconate dehydratase (EC 4.2.1.39), encoded by WP_001273939.1.
- ATP + D-gluconate -> 6-Phospho-D-gluconate + ADP + H+ in the cytosol. gluconokinase (EC 2.7.1.12), encoded by (WI1_RS01370 or WP_000108320.1 or WI1_RS06030) or (WI1_RS01370 or WP_000108320.1 or WI1_RS06030).
- 6-Phospho-D-gluconate -> 2-Dehydro-3-deoxy-D-gluconate 6-phosphate + H2O in the cytosol. 6-phosphogluconate dehydratase (EC 4.2.1.12), encoded by 1169370.3.1807_2.peg.
- 2-Dehydro-3-deoxy-D-gluconate 6-phosphate -> Glyceraldehyde 3-phosphate + Pyruvate in the cytosol. 2-dehydro-3-deoxy-phosphogluconate aldolase (EC 4.1.2.14), no gene assigned.
- 2-deoxy-D-ribose 5-phosphate(2-) <-> Acetaldehyde + Glyceraldehyde 3-phosphate in the cytosol. 2-Deoxy-D-ribose-5-phosphate acetaldehyde-lyase (EC 4.1.2.4), encoded by WI1_RS00860.
- Glyceraldehyde 3-phosphate + Sedoheptulose 7-phosphate <-> D-Erythrose 4-phosphate + D-Fructose 6-phosphate in the cytosol. Transaldolase (EC 2.2.1.2), encoded by 1169370.3.2412_41.peg or 1169370.3.4536_41.peg.
- Sedoheptulose 1,7-bisphosphate <-> Dihydroxyacetone phosphate + D-Erythrose 4-phosphate in the cytosol. Sedoheptulose 1,7-bisphosphate D-glyceraldehyde-3-phosphate-lyase (EC 4.1.2.13), encoded by WI1_RS08830 or WI1_RS12505 or WP_000440772.1.
- D-Erythrose 4-phosphate + D-xylulose 5-phosphate(2-) <-> D-Fructose 6-phosphate + Glyceraldehyde 3-phosphate in the cytosol. Transketolase (EC 2.2.1.1), encoded by 1169370.3.2413_42.peg or 1169370.3.2850_42.peg or 1169370.3.3858_42.peg.
- H+ + Thiamine diphosphate + D-xylulose 5-phosphate(2-) <-> alpha,beta-Dihydroxyethyl-ThDP + Glyceraldehyde 3-phosphate in the cytosol. D-xylulose-5-phosphate:thiamin diphosphate glycolaldehydetransferase, encoded by WP_000006816.1.
- alpha-D-Ribose 5-phosphate + D-xylulose 5-phosphate(2-) <-> Glyceraldehyde 3-phosphate + Sedoheptulose 7-phosphate in the cytosol. Transketolase (EC 2.2.1.1), encoded by 1169370.3.2413_42.peg or 1169370.3.2850_42.peg or 1169370.3.3858_42.peg.
- ATP + Sedoheptulose 7-phosphate -> ADP + H+ + Sedoheptulose 1,7-bisphosphate in the cytosol. ATPSedoheptulose 7-phosphate 1-phosphotransferase (EC 2.7.1.11), encoded by WI1_RS03285.
- 6-Phospho-D-gluconate + NADP+ -> CO2 + NADPH + D-ribulose 5-phosphate(2-) in the cytosol. Phosphogluconate Dehydrogenase (EC 1.1.1.351, 1.1.1.44), encoded by 1169370.3.2009_18.peg.
- D-ribulose 5-phosphate(2-) <-> D-xylulose 5-phosphate(2-) in the cytosol. Ribulose 5-Phosphate 3-Epimerase (EC 5.1.3.1), encoded by WI1_RS06330 or WP_000816280.1.
- alpha-D-Ribose 5-phosphate <-> D-ribulose 5-phosphate(2-) in the cytosol. Ribose-5-Phosphate Isomerase (EC 5.3.1.6), encoded by 1169370.3.4214_40.peg.
- ATP + 2-deoxy-D-ribose -> 2-deoxy-D-ribose 5-phosphate(2-) + ADP + H+ in the cytosol. Deoxyribokinase (EC 2.7.1.15), encoded by WP_001361088.1 or WI1_RS05150 or WI1_RS04345 or WP_000350263.1 or WP_000196712.1.
- 2-Deoxy-D-ribose 1-phosphate <-> 2-deoxy-D-ribose 5-phosphate(2-) in the cytosol. 2-Deoxy-D-Ribose 1-Phosphate 1, 5-Phosphomutase Ec:5.4.2.7, encoded by (WP_000090645.1 or WI1_RS00850 or WP_000816471.1) or WI1_RS01975.
- D-Glucose 6-phosphate + NADP+ -> 6-phospho-D-glucono-1,5-lactone + H+ + NADPH in the cytosol. glucose 6-phosphate dehydrogenase, encoded by WP_000301727.1 or WI1_RS13795.
- 6-phospho-D-glucono-1,5-lactone + H2O -> 6-Phospho-D-gluconate + H+ in the cytosol. 6-Phosphogluconolactonase (EC 3.1.1.31), encoded by 1169370.3.661_32.peg.
- D-glucose [periplasm] + H2O [periplasm] + Ubiquinone-8 [cytosol] -> D-gluconate [periplasm] + H+ [periplasm] + Ubiquinol-8 [cytosol]. Glucose dehydrogenase (ubiquinone-8 as acceptor), periplasmatic, no gene assigned.
- beta D-glucose + Menaquinone 8 <-> Gluconolactone + Menaquinol 8 in the cytosol. beta-D-Glucose:quinone 1-oxoreductase (menaquinone), encoded by 1169370.3.69_17.peg.
- beta D-glucose + Ubiquinone-8 -> Gluconolactone + Ubiquinol-8 in the cytosol. beta-D-Glucose:quinone 1-oxoreductase (ubiquinone), irreversible, encoded by 1169370.3.69_17.peg.
- Sedoheptulose + ATP <-> Sedoheptulose 1-phosphate + ADP + H+ in the cytosol. ATP:Sedoheptulose 1-Phosphotransferase (EC 2.7.1.3), encoded by WI1_RS02970.
- 5-Dehydro-D-gluconate + H+ + NADH <-> L-Idonate + NAD+ in the cytosol. L-idonate 5-dehydrogenase (EC 1.1.1.264), encoded by (WI1_RS01375 or WP_001197423.1) or (WI1_RS01375 or WP_001197423.1).
- 5-Dehydro-D-gluconate + H+ + NADPH -> L-Idonate + NADP+ in the cytosol. L-indonate 5-dehydrogenase (NADP) (EC 1.1.1.264), encoded by (WI1_RS01375 or WP_001197423.1) or (WI1_RS01375 or WP_001197423.1).
- alpha-D-Ribose 1-phosphate <-> alpha-D-Ribose 5-phosphate in the cytosol. Phosphopentomutase (EC 5.4.2.-, 5.4.2.2, 5.4.2.7), encoded by (WP_000816471.1 or WI1_RS00850 or WP_000090645.1) or (WI1_RS16450 or WP_000775772.1) or WI1_RS01975.
- ATP + alpha-D-Ribose 5-phosphate <-> AMP + H+ + 5-Phospho-alpha-D-ribose 1-diphosphate in the cytosol. Phosphoribosylpyrophosphate Synthetase (EC 2.7.6.1), encoded by WI1_RS17005 or WP_001298109.1.
- ATP + D-ribose -> ADP + H+ + alpha-D-Ribose 5-phosphate in the cytosol. Ribokinase (EC 2.7.1.15), encoded by WI1_RS04345 or WP_000196712.1 or WP_000350263.1 or WP_001361088.1 or WI1_RS05150.
- ATP + D-ribulose -> ADP + H+ + D-ribulose 5-phosphate(2-) in the cytosol. D-Ribulokinase (EC 2.7.1.47), encoded by (WP_000951859.1 or WI1_RS22325) or (WP_001195613.1 or WI1_RS12470).
- ATP + L-Ribulose -> ADP + H+ + L-Ribulose 5-phosphate in the cytosol. L-ribulokinase (L-ribulose) (EC 2.7.1.16), encoded by WI1_RS22325 or WP_000951859.1.
- ATP + D-xylulose -> ADP + H+ + D-xylulose 5-phosphate(2-) in the cytosol. Xylulokinase (EC 2.7.1.17), encoded by WI1_RS05370.

Subsystem: Pentose phosphate pathway